Pantothenate and CoA biosynthesis in Bacillus amyloliquefaciens IT-45
Subsystem of Path2Models BMID000000142558, a genome-scale metabolic model of Bacillus amyloliquefaciens IT-45. It holds 19 reactions and 21 genes.
The model assigns no subsystems; reactions are grouped by the KEGG pathway of their KEGG reaction, so a group may be only a fragment of its pathway. Arrows are two-way because the pipeline did not curate directions.

- H(+) + 2 pyruvate <-> CO(2) + 2-acetyllactate in the intracellular. pyruvate:pyruvate acetaldehydetransferase (decarboxylating) (EC 2.2.1.6, 4.1.3.18), encoded by KSO_002485 or KSO_006365 or KSO_006370.
- H(+) + 2-acetyllactate + NADPH <-> NADP(+) + 2,3-dihydroxy-3-methylbutanoate in the intracellular. 2,3-Dihydroxy-3-methylbutanoate:NADP+ oxidoreductase (isomerizing) (EC 1.1.1.86), encoded by KSO_006375.
- 2,3-dihydroxy-3-methylbutanoate <-> H2O + 3-methyl-2-oxobutanoate in the intracellular. 2,3-Dihydroxy-3-methylbutanoate hydro-lyase (EC 4.2.1.9), encoded by KSO_009430.
- 3-methyl-2-oxobutanoate + L-glutamate <-> L-valine zwitterion + 2-oxoglutarate in the intracellular. L-Valine:2-oxoglutarate aminotransferase (EC 2.6.1.42, 2.6.1.6), encoded by KSO_001225 or KSO_018280 or KSO_008215.
- (6R)-5,10-methylenetetrahydrofolate + H2O + 3-methyl-2-oxobutanoate <-> (6S)-5,6,7,8-tetrahydrofolate + 2-dehydropantoate in the intracellular. 5,10-Methylenetetrahydrofolate:3-methyl-2-oxobutanoate hydroxymethyltransferase (EC 2.1.2.11), encoded by KSO_009130.
- H(+) + NADPH + 2-dehydropantoate <-> NADP(+) + (R)-pantoate in the intracellular. (R)-Pantoate:NADP+ 2-oxidoreductase (EC 1.1.1.169), encoded by KSO_004140 or KSO_011880 or KSO_012270.
- H(+) + diphosphate(3-) + AMP + (R)-pantothenate <-> beta-alanine zwitterion + ATP + (R)-pantoate in the intracellular. (R)-Pantoate:beta-alanine ligase (AMP-forming) (EC 6.3.2.1), encoded by KSO_009135.
- H(+) + L-aspartate(1-) <-> CO(2) + beta-alanine zwitterion in the intracellular. L-aspartate 1-carboxy-lyase (beta-alanine-forming) (EC 4.1.1.11, 4.1.1.15), encoded by KSO_009140.
- H2O + (R)-pantothenate <-> beta-alanine zwitterion + (R)-pantoate in the intracellular. Pantothenate amidohydrolase (EC 3.5.1.22), encoded by KSO_009135.
- H(+) + N-[(R)-4-phosphonatopantothenoyl]-L-cysteinate <-> CO(2) + D-pantetheine 4'-phosphate in the intracellular. N-[(R)-4'-Phosphopantothenoyl]-L-cysteine carboxy-lyase (EC 4.1.1.36), encoded by KSO_011590.
- H(+) + D-pantetheine 4'-phosphate + ADP <-> pantetheine + ATP in the intracellular. ATP:pantothenate 4'-phosphotransferase (EC 2.7.1.33, 2.7.1.34), encoded by KSO_008450 or KSO_019050.
- H(+) + ATP + D-pantetheine 4'-phosphate <-> diphosphate(3-) + 3'-dephospho-CoA(2-) in the intracellular. ATP:pantetheine-4'-phosphate adenylyltransferase (EC 2.7.7.3), encoded by KSO_011930.
- H(+) + CoA + ADP <-> ATP + 3'-dephospho-CoA(2-) in the intracellular. ATP:dephospho-CoA 3'-phosphotransferase (EC 2.7.1.24), encoded by KSO_005985.
- H2O + 3'-dephospho-CoA(2-) <-> 2 H(+) + AMP + D-pantetheine 4'-phosphate in the intracellular. Dephospho-CoA nucleotidohydrolase (EC 3.6.1.9), encoded by KSO_011930.
- H(+) + diphosphate(3-) + AMP + N-[(R)-4-phosphonatopantothenoyl]-L-cysteinate <-> ATP + (R)-4'-phosphopantothenate + L-cysteine zwitterion in the intracellular. (R)-4'-Phosphopantothenate:L-cysteine ligase (EC 6.3.2.5), encoded by KSO_011590.
- (R)-4'-phosphopantothenate + L-cysteine zwitterion + CTP(3-) <-> H(+) + diphosphate(3-) + CMP + N-[(R)-4-phosphonatopantothenoyl]-L-cysteinate in the intracellular. (R)-4'-Phosphopantothenate:L-cysteine ligase (EC 6.3.2.5), encoded by KSO_011590.
- H(+) + N-[(R)-4-phosphonatopantothenoyl]-L-cysteinate + ADP <-> ATP + N-[(R)-pantothenoyl]-L-cysteinate in the intracellular. ATP:pantothenate 4'-phosphotransferase (EC 2.7.1.33), encoded by KSO_008450 or KSO_019050.
- H(+) + (R)-4'-phosphopantothenate + ADP <-> ATP + (R)-pantothenate in the intracellular. ATP:pantothenate 4'-phosphotransferase (EC 2.7.1.33), encoded by KSO_008450 or KSO_019050.
- CoA + apo-[acyl-carrier protein] <-> adenosine 3',5'-bisphosphate + holo-[acyl-carrier protein] in the intracellular. CoA:apo-[acyl-carrier-protein] pantetheinephosphotransferase (EC 2.7.8.-, 2.7.8.7), encoded by KSO_017220 or KSO_017820.